Membrane bioenergetics in an organism or community that the file does not name
Subsystem of rsol (cdanielmachado/carveme), a genome-scale metabolic model of an organism or community that the file does not name. It holds 3 reactions and 2 genes.
The model file names no subsystems; reactions are grouped by the subsystem or pathway that their identifiers have in BiGG, VMH, KEGG or MetaCyc, so a group may be only a fragment of its pathway.

1. Menauinol oxidase  72 protons (CYTB_B3)
   4 H+ [cytosol] + 0.5 O2 [cytosol] + Menaquinol 7 [cytosol] → H2O [cytosol] + 4 H+ [extracellular space] + Menaquinone 7 [cytosol]
   Genes: WP_011004811.1

2. FMN reductase  NADPH dependent (FMNRy)
   FMN + H+ + NADPH → NADP+ + Flavin mononucleotide reduced  (cytosol)

3. Nitrate reductase (NTR3B)
   2 H+ [cytosol] + Nitrate [cytosol] + Menaquinol 7 [cytosol] → H2O [cytosol] + Nitrite [cytosol] + 2 H+ [extracellular space] + Menaquinone 7 [cytosol]
   Genes: WP_011004504.1